One subsystem of Mergem of Mus musculus translated to metanetx (mergem v1.1.0) (natJimenez/eukaryo_methods), a genome-scale metabolic model of an organism or community that the file does not name: 32 reactions and 52 genes.
The model file names no subsystems; reactions are grouped by the subsystem or pathway that their identifiers have in BiGG, VMH, KEGG or MetaCyc, so a group may be only a fragment of its pathway.

reaction | equation | compartment | EC | gene rule | PMID
Alcohol dehydrogenase (ethanol, NADP) | Ethanol + Nicotinamide Adenine Dinucleotide Phosphate → Acetaldehyde + Proton + Nicotinamide Adenine Dinucleotide Phosphate - Reduced | cytoplasm | 1.1.1.1, 1.1.1.184, 1.1.1.2, 1.1.1.21, 1.1.1.71 | 100689106 | -
Aldehyde dehydrogenase  acetylaldehyde  NAD   mitochondrial | Acetaldehyde + Water + Nicotinamide Adenine Dinucleotide → Acetate + 2 Proton + Nicotinamide Adenine Dinucleotide - Reduced | mitochondrion | 1.2.1.3, 1.2.1.5 | (100765516) or (100772225) | -
Catalase A, peroxisomal (ethanol) | Ethanol + Hydrogen Peroxide → Acetaldehyde + 2 Water | peroxisome | 1.11.1.6 | 100773774 | -
Ethanol monooxygenase | Ethanol + Proton + Nicotinamide Adenine Dinucleotide Phosphate - Reduced + Oxygen → Acetaldehyde + 2 Water + Nicotinamide Adenine Dinucleotide Phosphate | cytoplasm | - | 100765891 | -
Glycerol-3-phosphate dehydrogenase (FAD), mitochondrial | Flavin Adenine Dinucleotide Oxidized [mitochondrion] + Glycerol 3-Phosphate [cytoplasm] → Dihydroxyacetone Phosphate [cytoplasm] + Flavin Adenine Dinucleotide Reduced [mitochondrion] | several | 1.1.99.5 | 100766128 | -
Fructose-bisphosphate aldolase | D-Fructose 1,6-Bisphosphate ⇌ Dihydroxyacetone Phosphate + Glyceraldehyde 3-Phosphate | cytoplasm | 4.1.2.13 | (100771717) or (100760749) or (100755179) | -
Glyceraldehyde-3-phosphate dehydrogenase | Glyceraldehyde 3-Phosphate + Nicotinamide Adenine Dinucleotide + Orthophosphate ⇌ 3-Phospho-D-Glyceroyl Phosphate + Proton + Nicotinamide Adenine Dinucleotide - Reduced | cytoplasm | 1.2.1.12, 1.2.1.59 | (100736557) or (100767862) | -
Diphosphoglyceromutase | 3-Phospho-D-Glyceroyl Phosphate ⇌ 2,3-Bisphosphonato-D-Glycerate + Proton | cytoplasm | 5.4.2.4 | (100757548) or (100766080) or (100761944) | -
Diphosphoglycerate phosphatase | 2,3-Bisphosphonato-D-Glycerate + Water → 3-Phospho-D-Glycerate + Orthophosphate | cytoplasm | - | (100757548) or (100766080) or (100761944) | -
Phosphoglycerate kinase | 3-Phospho-D-Glycerate + Adenosine Triphosphate ⇌ 3-Phospho-D-Glyceroyl Phosphate + Adenosine Diphosphate | cytoplasm | 2.7.2.3 | (100689467) or (100755615) or (100755186) | -
Acylphosphatase | 3-Phospho-D-Glyceroyl Phosphate + Water → 3-Phospho-D-Glycerate + Proton + Orthophosphate | cytoplasm | 3.6.1.7 | (100762277) or (100758982) or (100755378) | -
Phosphoglycerate mutase | 2-Phospho-D-Glycerate ⇌ 3-Phospho-D-Glycerate | cytoplasm | 5.4.2.1, 5.4.2.11, 5.4.2.12 | (100757548) or (100766080) or (100761944) | -
Triose-phosphate isomerase | Dihydroxyacetone Phosphate ⇌ Glyceraldehyde 3-Phosphate | cytoplasm | 5.3.1.1 | 100767338 | -
Pyruvate dehydrogenase | Coenzyme A + Nicotinamide Adenine Dinucleotide + Pyruvate → Acetyl Coenzyme A + Carbon Dioxide + Nicotinamide Adenine Dinucleotide - Reduced | mitochondrion | 1.2.1.51, 1.2.4.1, 1.8.1.4, 2.3.1.12 | 100774878 and 100774853 and 100689437 and 100773493 and 100750352 | -
Phosphoenolpyruvate carboxykinase (GTP) | Guanosine-5'-Triphosphate + Oxaloacetate → Carbon Dioxide + Guanosine-5'-Diphosphate + Phosphoenolpyruvate | cytoplasm | 4.1.1.32 | 100758749 | -
Enolase | 2-Phospho-D-Glycerate ⇌ Water + Phosphoenolpyruvate | cytoplasm | 4.2.1.11 | (113830659) or (113830659) or (100771169) or (100758414) | -
Pyruvate kinase | Adenosine Diphosphate + Proton + Phosphoenolpyruvate → Adenosine Triphosphate + Pyruvate | cytoplasm | 2.7.1.40 | (100751347) or (100755461) | -
L-lactate dehydrogenase | (S)-Lactate + Nicotinamide Adenine Dinucleotide ⇌ Proton + Nicotinamide Adenine Dinucleotide - Reduced + Pyruvate | cytoplasm | 1.1.1.27 | (100689064 and 100770347) or (100770821) or (100689064) or (100770347) or (100751672) or (100751959) | -
Phosphoenolpyruvate carboxykinase (GTP) | Guanosine-5'-Triphosphate + Oxaloacetate → Carbon Dioxide + Guanosine-5'-Diphosphate + Phosphoenolpyruvate | mitochondrion | 4.1.1.32 | (100762618) or (100758749) | -
(S)-Lactate:NAD+ oxidoreductase Glycolysis / Gluconeogenesis / Pyruvate metabolism EC:1.1.1.27 | (S)-Lactate + Nicotinamide Adenine Dinucleotide ⇌ Proton + Nicotinamide Adenine Dinucleotide - Reduced + Pyruvate | peroxisome | 1.1.1.27 | (100770347) or (100689064) or (100751672) | -
Sn-Glycerol-3-phosphate:NAD+ 2-oxidoreductase Glycerophospholipid metabolism EC:1.1.1.8 | Glycerol 3-Phosphate + Nicotinamide Adenine Dinucleotide ⇌ Dihydroxyacetone Phosphate + Proton + Nicotinamide Adenine Dinucleotide - Reduced | peroxisome | 1.1.1.8, 1.1.1.94 | 100772179 | -
Glycolysis / Glyconeogenesis EC:2.7.1.1 | D-Glucose + Iinosine-5'-Triphosphate → D-Glucose 6-Phosphate + Proton + Inosine-5'-Diphosphate | cytoplasm | 2.7.1.1 | (100763110) or (100765413) or (100772205) or (100765901) | -
Glucose-6-phosphate isomerase | D-Glucose 6-Phosphate ⇌ D-Fructose 6-Phosphate | cytoplasm | 5.3.1.9 | 100689468 | -
Phosphofructokinase | Adenosine Triphosphate + D-Fructose 6-Phosphate → Adenosine Diphosphate + D-Fructose 1,6-Bisphosphate + Proton | cytoplasm | 2.7.1.11 | (100751501) or (100762127) or (100762127 and 100751501) or (100751501 and 100754270) or (100754270) or (100762127 and 100754270) or (100762127 and 100754270) | -
Fructose-bisphosphatase | D-Fructose 1,6-Bisphosphate + Water → D-Fructose 6-Phosphate + Orthophosphate | cytoplasm | 3.1.3.11 | 100761248 | -
Beta-D-Glucose 6-Phosphate Ketol-Isomerase | Beta-D-Glucose-6-Phosphate ⇌ D-Fructose 6-Phosphate | cytoplasm | - | 100689468 | -
Alpha-D-Glucose 6-Phosphate Ketol-Isomerase | Beta-D-Glucose-6-Phosphate ⇌ D-Glucose 6-Phosphate | cytoplasm | - | 100689468 | -
Glycolysis / Glyconeogenesis EC:2.7.1.1 | Deoxyadenosine Triphosphate + D-Glucose → Deoxyadenosine Diphosphate + D-Glucose 6-Phosphate + Proton | cytoplasm | 2.7.1.1, 2.7.1.2 | (100763110) or (100765413) or (100772205) or (100765901) | -
Acetyl-CoA:enzyme N6-(dihydrolipoyl)lysine S-acetyltransferase Glycolysis / Gluconeogenesis / Alanine and aspartate metabolism / Pyruvate metabolism EC:2.3.1.12 | S-Acetyldihydrolipoamide + Coenzyme A → Acetyl Coenzyme A + Dihydrolipoamide | mitochondrion | 2.3.1.12, 2.3.1.168 | 100773493 | -
Hexokinase (D-glucose:ATP) | Adenosine Triphosphate + D-Glucose → Adenosine Diphosphate + D-Glucose 6-Phosphate + Proton | cytoplasm | 2.7.1.1, 2.7.1.2 | (100765413) or (100765703) or (100763110) or (100772205) or (100765901) | -
Carbamoyl phosphate phosphotransferase, endoplasmic reticulum | Carbamoyl Phosphate + D-Glucose + Proton → Carbon Dioxide + D-Glucose 6-Phosphate + Ammonium | endoplasmic_reticulum | - | (100763214) or (100762184) or (100753219) | -
Glucose-6-phosphate phosphatase, edoplasmic reticular | D-Glucose 6-Phosphate + Water → D-Glucose + Orthophosphate | endoplasmic_reticulum | 3.1.3.58, 3.1.3.9 | (100762184) or (100763214) or (100753219) | -

Genes: 100689106, 100765516, 100772225, 100773774, 100763214, 100762184, 100753219, 100757548, 100766080, 100761944, 100765891, 100766128, 100774878, 100774853, 100689437, 100773493, 100750352, 100758749, 100762618, 100770347, 100689064, 100751672, 100772179, 100763110, 100765413, 100772205, 100765901, 113830659, 100771169, 100758414, 100771717, 100760749, 100755179, 100761248, 100736557, 100767862, 100765703, 100689468, 100689467, 100755615, 100755186, 100767338, 100762277, 100758982, 100755378, 100770821, 100751959, 100751501, 100762127, 100754270, 100751347, 100755461

Subsystem: Glycolysis / Gluconeogenesis